Path2Models BMID000000141124: Carbon fixation pathways in prokaryotes
Organism: Geobacter sp. (strain FRC-32)
27 reactions and 64 genes.
The model assigns no subsystems; reactions are grouped by the KEGG pathway of their KEGG reaction, so a group may be only a fragment of its pathway. Arrows are two-way because the pipeline did not curate directions.

1. Succinate:CoA ligase (ADP-forming) (MNXR4958_i), EC 6.2.1.4, 6.2.1.5
   ADP + phosphate + succinyl-CoA(5-) ⇌ CoA + succinate(2-) + ATP  (intracellular)
   Genes: Geob_0247 or Geob_0248 or Geob_0761 or Geob_0762

2. Succinate:(acceptor) oxidoreductase (MNXR55430_i), EC 1.3.5.1, 1.3.99.1
   H(+) + succinate(2-) + FAD ⇌ H(+) + FADH2 + fumarate(2-)  (intracellular)
   Genes: Geob_1882 or Geob_1883 or Geob_1884

3. (S)-malate hydro-lyase (fumarate-forming) (MNXR2338_i), EC 4.2.1.2
   H2O + fumarate(2-) ⇌ (S)-malate  (intracellular)
   Genes: Geob_2301

4. (S)-malate:NAD+ oxidoreductase (MNXR3464_i), EC 1.1.1.299, 1.1.1.37, 1.1.1.38
   H(+) + NADH(2-) + oxaloacetate ⇌ NAD(+) + (S)-malate  (intracellular)
   Genes: Geob_2664

5. succinyl-CoA:malate CoA-transferase (MNXR14596_i), EC 2.8.3.-
   succinyl-CoA(5-) + (S)-malate ⇌ (S)-malyl-CoA + succinate(2-)  (intracellular)
   Genes: Geob_0247 or Geob_0248 or Geob_0761 or Geob_0762

6. (S)-3-Hydroxybutanoyl-CoA:NAD+ oxidoreductase (MNXR2899_i), EC 1.1.1.157, 1.1.1.211, 1.1.1.35
   H(+) + NADH(2-) + acetoacetyl-CoA(4-) ⇌ (S)-3-hydroxybutanoyl-CoA(4-) + NAD(+)  (intracellular)
   Genes: Geob_0162 or Geob_0170 or Geob_0244

7. (S)-3-Hydroxybutanoyl-CoA hydro-lyase (MNXR1863_i), EC 4.2.1.-, 4.2.1.116, 4.2.1.17, 4.2.1.55
   H2O + crotonoyl-CoA(4-) ⇌ (S)-3-hydroxybutanoyl-CoA(4-)  (intracellular)
   Genes: Geob_0245

8. isocitrate hydro-lyase (cis-aconitate-forming) (MNXR30609_i), EC 4.2.1.3
   H2O + cis-aconitate(3-) ⇌ isocitrate(3-)  (intracellular)
   Genes: Geob_1951 or Geob_2657

9. Isocitrate:NADP+ oxidoreductase (decarboxylating) (MNXR31729_i), EC 1.1.1.42
   CO(2) + 2-oxoglutarate + NADPH ⇌ NADP(+) + isocitrate(3-)  (intracellular)
   Genes: Geob_2663

10. 5,10-methylenetetrahydrofolate:NADP+ oxidoreductase (MNXR3642_i), EC 1.5.1.5
   (6R)-5,10-methylenetetrahydrofolate + NADP(+) ⇌ (6R)-5,10-methenyltetrahydrofolate + NADPH  (intracellular)
   Genes: Geob_1799

11. 5,10-Methenyltetrahydrofolate 5-hydrolase (decyclizing) (MNXR3641_i), EC 3.5.4.9, 6.3.4.3
   H2O + (6R)-5,10-methenyltetrahydrofolate ⇌ H(+) + 10-formyltetrahydrofolate(2-)  (intracellular)
   Genes: Geob_1799

12. Formate:tetrahydrofolate ligase (ADP-forming) (MNXR2319_i), EC 3.5.4.9, 6.3.4.3
   ATP + formate + (6S)-5,6,7,8-tetrahydrofolate ⇌ 10-formyltetrahydrofolate(2-) + ADP + phosphate  (intracellular)
   Genes: Geob_0353 or Geob_1242 or Geob_1422 or Geob_2776

13. formate:NADP+ oxidoreductase (MNXR6148_i), EC 1.2.1.2, 1.2.1.43
   formate + NADP(+) ⇌ CO(2) + NADPH  (intracellular)
   Genes: Geob_1607 or Geob_0468 or Geob_1634 or Geob_1635 or Geob_1643 or Geob_1644 or Geob_1645

14. 2-oxoglutarate:ferredoxin oxidoreductase (decarboxylating) (MNXR3972_i), EC 1.2.7.3
   2 H(+) + CO(2) + 2 reduced ferredoxin + succinyl-CoA(5-) ⇌ CoA + 2 oxidized ferredoxin + 2-oxoglutarate  (intracellular)
   Genes: Geob_2665 or Geob_2666 or Geob_2667 or Geob_2668 or Geob_3003 or Geob_3004 or Geob_3005 or Geob_3006 or Geob_1948 or Geob_1949 or Geob_1950

15. pyruvate:ferredoxin 2-oxidoreductase (CoA-acetylating) (MNXR56605_i), EC 1.2.7.-, 1.2.7.1
   H(+) + CO(2) + reduced ferredoxin + acetyl-CoA(4-) ⇌ CoA + oxidized ferredoxin + pyruvate  (intracellular)
   Genes: Geob_1950 or Geob_1952 or Geob_1953 or Geob_1954 or Geob_3258 or Geob_0375

16. Pyruvate:carbon-dioxide ligase (ADP-forming) (MNXR4112_i), EC 6.4.1.1
   pyruvate + ATP + bicarbonate ⇌ H(+) + oxaloacetate + ADP + phosphate  (intracellular)
   Genes: Geob_3494 or Geob_0239

17. phosphate:oxaloacetate carboxy-lyase (adding phosphate;phosphoenolpyruvate-forming) (MNXR4381_i), EC 4.1.1.31
   H(+) + oxaloacetate + phosphate ⇌ CO(2) + H2O + phosphoenolpyruvate  (intracellular)
   Genes: Geob_2515 or Geob_1021

18. ATP:pyruvate,phosphate phosphotransferase (MNXR4389_i), EC 2.7.9.1
   pyruvate + ATP + phosphate ⇌ H(+) + diphosphate(3-) + AMP + phosphoenolpyruvate  (intracellular)
   Genes: Geob_1578

19. ATP:pyruvate,water phosphotransferase (MNXR4414_i), EC 2.7.9.2
   H2O + pyruvate + ATP ⇌ 2 H(+) + AMP + phosphoenolpyruvate + phosphate  (intracellular)
   Genes: Geob_0141 or Geob_0142 or Geob_3819

20. acetyl-CoA:oxaloacetate C-acetyltransferase [(pro-S)-carboxymethyl-forming, ADP-phosphorylating] (MNXR389_i), EC 2.3.3.8, 4.1.3.6
   CoA + citrate + ATP ⇌ acetyl-CoA(4-) + oxaloacetate + ADP + phosphate  (intracellular)
   Genes: Geob_0514 or Geob_3549

21. Acetyl-CoA:acetyl-CoA C-acetyltransferase (MNXR341_i), EC 2.3.1.16, 2.3.1.9
   CoA + acetoacetyl-CoA(4-) ⇌ 2 acetyl-CoA(4-)  (intracellular)
   Genes: Geob_0243

22. acetyl-CoA:phosphate acetyltransferase (MNXR4502_i), EC 2.3.1.8
   CoA + acetyl phosphate(2-) ⇌ acetyl-CoA(4-) + phosphate  (intracellular)
   Genes: Geob_1625

23. Acetyl-CoA:carbon-dioxide ligase (ADP-forming) (MNXR358_i), EC 6.4.1.2
   H(+) + malonyl-CoA(5-) + ADP + phosphate ⇌ acetyl-CoA(4-) + ATP + bicarbonate  (intracellular)
   Genes: Geob_1867 or Geob_3056 or Geob_3057 or Geob_3292

24. citrate hydro-lyase (cis-aconitate-forming) (MNXR443_i), EC 4.2.1.3, 4.2.1.4
   H2O + cis-aconitate(3-) ⇌ citrate  (intracellular)
   Genes: Geob_1951 or Geob_2657

25. (R)-Methylmalonyl-CoA CoA-carbonylmutase (MNXR3604_i), EC 5.4.99.2
   succinyl-CoA(5-) ⇌ (R)-methylmalonyl-CoA(5-)  (intracellular)
   Genes: Geob_0840 or Geob_3142

26. Methylmalonyl-CoA epimerase (MNXR3601_i), EC 5.1.99.1
   (R)-methylmalonyl-CoA(5-) ⇌ (S)-methylmalonyl-CoA(5-)  (intracellular)
   Genes: Geob_0841

27. ATP:acetate phosphotransferase (MNXR390_i), EC 2.7.2.1, 2.7.2.15
   acetyl phosphate(2-) + ADP ⇌ acetate + ATP  (intracellular)
   Genes: Geob_1624

Genes: Geob_2665, Geob_2666, Geob_2667, Geob_2668, Geob_3003, Geob_3004, Geob_3005, Geob_3006, Geob_1948, Geob_1949, Geob_1950, Geob_0247, Geob_0248, Geob_0761, Geob_0762, Geob_2301, Geob_1951, Geob_2657, Geob_2664, Geob_3494, Geob_0239, Geob_0243, Geob_0840, Geob_3142, Geob_0841, Geob_1625, Geob_1624, Geob_2663, Geob_2515, Geob_1021, Geob_1578, Geob_0141, Geob_0142, Geob_3819, Geob_1867, Geob_3056, Geob_3057, Geob_3292, Geob_1882, Geob_1883, Geob_1884, Geob_1799, Geob_1607, Geob_0468, Geob_1634, Geob_1635, Geob_1643, Geob_1644, Geob_1645, Geob_0162, Geob_0170, Geob_0244, Geob_0353, Geob_1242, Geob_1422, Geob_2776, Geob_1952, Geob_1953, Geob_1954, Geob_3258, Geob_0375, Geob_0514, Geob_3549, Geob_0245